Carnitine shuttle (mitochondrial) in Homo sapiens
Subsystem of blankName (saracardoso/Metabolic_Models), a genome-scale metabolic model of Homo sapiens. It holds 112 reactions and 8 genes.

1. MAR00161, EC 2.3.1.7
   CoA + O-butanoylcarnitine -> butyryl-CoA + L-carnitine  (mitochondria)
   Genes: CRAT or CPT2
   Evidence: PMID 12133002, 4475632, 5810070 Closed in the default model.

2. MAR00162
   L-carnitine [mitochondria] + L-octanoylcarnitine [cytosol] -> L-carnitine [cytosol] + L-octanoylcarnitine [mitochondria]
   Genes: SLC25A20
   Evidence: PMID 14598172, 18406340, 6361812, 8132483, 1735445, 1988962, 2351134, 2355017, 7892212 Closed in the default model.

3. MAR00160
   L-carnitine [cytosol] + O-butanoylcarnitine [mitochondria] -> L-carnitine [mitochondria] + O-butanoylcarnitine [cytosol]
   Genes: SLC25A20
   Evidence: PMID 14598172, 18406340, 6361812, 8132483, 1735445, 1988962, 2351134, 2355017, 7892212 Closed in the default model.

4. MAR02592
   L-carnitine [mitochondria] + O-acetylcarnitine [cytosol] -> L-carnitine [cytosol] + O-acetylcarnitine [mitochondria]
   Genes: SLC25A20 or SLC25A29
   Evidence: PMID 14598172, 18406340, 6361812, 8132483, 1735445, 1988962, 2351134, 2355017, 7892212 Closed in the default model.

5. MAR02596
   L-carnitine [cytosol] + O-propanoylcarnitine [mitochondria] -> L-carnitine [mitochondria] + O-propanoylcarnitine [cytosol]
   Genes: SLC25A20 or SLC25A29
   Evidence: PMID 14598172, 18406340, 6361812, 8132483, 1735445, 1988962, 2351134, 2355017, 7892212 Closed in the default model.

6. MAR02598, EC 2.3.1.7
   CoA + O-propanoylcarnitine <-> L-carnitine + propanoyl-CoA  (mitochondria)
   Genes: CRAT or CPT2
   Evidence: PMID 12133002, 4475632, 5810070

7. MAR02600
   L-carnitine [mitochondria] + malonyl-carnitin [cytosol] -> L-carnitine [cytosol] + malonyl-carnitin [mitochondria]
   Genes: SLC22A9 or SLC22A1 or SLC25A20 or SLC25A29 or SLC22A4
   Evidence: PMID 14598172, 18406340, 6361812, 8132483, 1735445, 1988962, 2351134, 2355017, 7892212 Closed in the default model.

8. MAR02603
   dodecanoylcarnitine [mitochondria] + L-carnitine [cytosol] <-> dodecanoylcarnitine [cytosol] + L-carnitine [mitochondria]
   Genes: SLC22A9 or SLC22A1 or SLC25A20 or SLC25A29 or SLC22A4

9. MAR02604, EC 2.3.1.7
   CoA + dodecanoylcarnitine <-> lauroyl-CoA + L-carnitine  (mitochondria)
   Genes: CRAT or CPT2

10. MAR02613, EC 2.3.1.7
   (9E)-tetradecenoyl-CoA + L-carnitine -> CoA + tetradecenoylcarnitine(5)  (mitochondria)
   Genes: CRAT or CPT2 Closed in the default model.

11. MAR02612
   L-carnitine [cytosol] + tetradecenoylcarnitine(5) [mitochondria] -> L-carnitine [mitochondria] + tetradecenoylcarnitine(5) [cytosol]
   Genes: SLC22A9 or SLC22A1 or SLC25A20 or SLC25A29 or SLC22A4 Closed in the default model.

12. MAR02618, EC 2.3.1.7
   (7Z)-tetradecenoyl-CoA + L-carnitine -> CoA + tetradecenoylcarnitine(7)  (mitochondria)
   Genes: CRAT or CPT2 Closed in the default model.

13. MAR02616
   L-carnitine [cytosol] + tetradecenoylcarnitine(7) [mitochondria] -> L-carnitine [mitochondria] + tetradecenoylcarnitine(7) [cytosol]
   Genes: SLC22A9 or SLC22A1 or SLC25A20 or SLC25A29 or SLC22A4 Closed in the default model.

14. MAR02622, EC 2.3.1.7
   5-tetradecenoyl-CoA + L-carnitine -> CoA + tetradecenoylcarnitine(9)  (mitochondria)
   Genes: CRAT or CPT2 Closed in the default model.

15. MAR02621
   L-carnitine [cytosol] + tetradecenoylcarnitine(9) [mitochondria] -> L-carnitine [mitochondria] + tetradecenoylcarnitine(9) [cytosol]
   Genes: SLC22A9 or SLC22A1 or SLC25A20 or SLC25A29 or SLC22A4 Closed in the default model.

16. MAR02634
   hexadecenoylcarnitine(9) [mitochondria] + L-carnitine [cytosol] <-> hexadecenoylcarnitine(9) [cytosol] + L-carnitine [mitochondria]
   Genes: SLC22A9 or SLC22A1 or SLC25A20 or SLC25A29 or SLC22A4

17. MAR02635, EC 2.3.1.7
   7-hexadecenoyl-CoA + L-carnitine -> CoA + hexadecenoylcarnitine(9)  (mitochondria)
   Genes: CRAT or CPT2 Closed in the default model.

18. MAR02644
   heptadecanoylcarnitine [mitochondria] + L-carnitine [cytosol] <-> heptadecanoylcarnitine [cytosol] + L-carnitine [mitochondria]
   Genes: SLC22A9 or SLC22A1 or SLC25A20 or SLC25A29 or SLC22A4

19. MAR02646, EC 2.3.1.7
   CoA + heptadecanoylcarnitine <-> heptadecanoyl-CoA + L-carnitine  (mitochondria)
   Genes: CRAT or CPT2

20. MAR02650, EC 2.3.1.7
   (10Z)-heptadecenoyl-CoA + L-carnitine -> CoA + heptadecenoylcarnitine(7)  (mitochondria)
   Genes: CRAT or CPT2 Closed in the default model.

21. MAR02649
   heptadecenoylcarnitine(7) [mitochondria] + L-carnitine [cytosol] -> heptadecenoylcarnitine(7) [cytosol] + L-carnitine [mitochondria]
   Genes: SLC22A9 or SLC22A1 or SLC25A20 or SLC25A29 or SLC22A4 Closed in the default model.

22. MAR02653, EC 2.3.1.7
   9-heptadecenoyl-CoA + L-carnitine -> CoA + heptadecenoylcarnitine(8)  (mitochondria)
   Genes: CRAT or CPT2 Closed in the default model.

23. MAR02652
   heptadecenoylcarnitine(8) [mitochondria] + L-carnitine [cytosol] -> heptadecenoylcarnitine(8) [cytosol] + L-carnitine [mitochondria]
   Genes: SLC22A9 or SLC22A1 or SLC25A20 or SLC25A29 or SLC22A4 Closed in the default model.

24. MAR02659, EC 2.3.1.7
   (13Z)-octadecenoyl-CoA + L-carnitine -> CoA + octadecenoylcarnitine(5)  (mitochondria)
   Genes: CRAT or CPT2 Closed in the default model.

25. MAR02658
   L-carnitine [cytosol] + octadecenoylcarnitine(5) [mitochondria] -> L-carnitine [mitochondria] + octadecenoylcarnitine(5) [cytosol]
   Genes: SLC22A9 or SLC22A1 or SLC25A20 or SLC25A29 or SLC22A4 Closed in the default model.

26. MAR02667
   (9E)-octadecenoylcarnitine [cytosol] + L-carnitine [mitochondria] <-> (9E)-octadecenoylcarnitine [mitochondria] + L-carnitine [cytosol]
   Genes: SLC22A9 or SLC22A1 or SLC25A20 or SLC25A29 or SLC22A4

27. MAR02606
   L-carnitine [cytosol] + tridecanoylcarnitine [mitochondria] -> L-carnitine [mitochondria] + tridecanoylcarnitine [cytosol]
   Genes: SLC22A9 or SLC22A1 or SLC25A20 or SLC25A29 or SLC22A4 Closed in the default model.

28. MAR02668, EC 2.3.1.7
   (9E)-octadecenoyl-CoA + L-carnitine -> (9E)-octadecenoylcarnitine + CoA  (mitochondria)
   Genes: CRAT or CPT2 Closed in the default model.

29. MAR02671, EC 2.3.1.7
   (7Z)-octadecenoyl-CoA + L-carnitine -> CoA + octadecenoylcarnitine(11)  (mitochondria)
   Genes: CRAT or CPT2 Closed in the default model.

30. MAR02670
   L-carnitine [cytosol] + octadecenoylcarnitine(11) [mitochondria] -> L-carnitine [mitochondria] + octadecenoylcarnitine(11) [cytosol]
   Genes: SLC22A9 or SLC22A1 or SLC25A20 or SLC25A29 or SLC22A4 Closed in the default model.

31. MAR02673
   (6Z,9Z)-octadecadienoylcarnitine [cytosol] + L-carnitine [mitochondria] <-> (6Z,9Z)-octadecadienoylcarnitine [mitochondria] + L-carnitine [cytosol]
   Genes: SLC22A9 or SLC22A1 or SLC25A20 or SLC25A29 or SLC22A4

32. MAR02674, EC 2.3.1.7
   (6Z,9Z)-octadecadienoyl-CoA + L-carnitine <-> (6Z,9Z)-octadecadienoylcarnitine + CoA  (mitochondria)
   Genes: CRAT or CPT2

33. MAR02609
   L-carnitine [cytosol] + tetradecanoylcarnitine [mitochondria] -> L-carnitine [mitochondria] + tetradecanoylcarnitine [cytosol]
   Genes: SLC22A9 or SLC22A1 or SLC25A20 or SLC25A29 or SLC22A4 Closed in the default model.

34. MAR02682
   eicosenoylcarnitine(7) [mitochondria] + L-carnitine [cytosol] <-> eicosenoylcarnitine(7) [cytosol] + L-carnitine [mitochondria]
   Genes: SLC22A9 or SLC22A1 or SLC25A20 or SLC25A29 or SLC22A4

35. MAR02683, EC 2.3.1.7
   (13Z)-eicosenoyl-CoA + L-carnitine <-> CoA + eicosenoylcarnitine(7)  (mitochondria)
   Genes: CRAT or CPT2

36. MAR02686, EC 2.3.1.7
   (11Z)-eicosenoyl-CoA + L-carnitine -> CoA + eicosenoylcarnitine(9)  (mitochondria)
   Genes: CRAT or CPT2 Closed in the default model.

37. MAR02685
   eicosenoylcarnitine(9) [mitochondria] + L-carnitine [cytosol] -> eicosenoylcarnitine(9) [cytosol] + L-carnitine [mitochondria]
   Genes: SLC22A9 or SLC22A1 or SLC25A20 or SLC25A29 or SLC22A4 Closed in the default model.

38. MAR02689, EC 2.3.1.7
   9-eicosenoyl-CoA + L-carnitine -> CoA + eicosenoylcarnitine(11)  (mitochondria)
   Genes: CRAT or CPT2 Closed in the default model.

39. MAR02688
   eicosenoylcarnitine(11) [mitochondria] + L-carnitine [cytosol] -> eicosenoylcarnitine(11) [cytosol] + L-carnitine [mitochondria]
   Genes: SLC22A9 or SLC22A1 or SLC25A20 or SLC25A29 or SLC22A4 Closed in the default model.

40. MAR02691
   (8Z,11Z)-eicosadienoylcarnitine [cytosol] + L-carnitine [mitochondria] -> (8Z,11Z)-eicosadienoylcarnitine [mitochondria] + L-carnitine [cytosol]
   Genes: SLC22A9 or SLC22A1 or SLC25A20 or SLC25A29 or SLC22A4 Closed in the default model.

41. MAR02624
   L-carnitine [cytosol] + pentadecanoylcarnitine [mitochondria] -> L-carnitine [mitochondria] + pentadecanoylcarnitine [cytosol]
   Genes: SLC22A9 or SLC22A1 or SLC25A20 or SLC25A29 or SLC22A4 Closed in the default model.

42. MAR02692, EC 2.3.1.7
   (8Z,11Z)-eicosadienoyl-CoA + L-carnitine -> (8Z,11Z)-eicosadienoylcarnitine + CoA  (mitochondria)
   Genes: CRAT or CPT2 Closed in the default model.

43. MAR02695
   (5Z,8Z,11Z)-eicosatrienoylcarnitine [cytosol] + L-carnitine [mitochondria] -> (5Z,8Z,11Z)-eicosatrienoylcarnitine [mitochondria] + L-carnitine [cytosol]
   Genes: SLC22A9 or SLC22A1 or SLC25A20 or SLC25A29 or SLC22A4 Closed in the default model.

44. MAR02629
   L-carnitine [cytosol] + L-palmitoylcarnitine [mitochondria] -> L-carnitine [mitochondria] + L-palmitoylcarnitine [cytosol]
   Genes: SLC22A9 or SLC22A1 or SLC25A20 or SLC25A29 or SLC22A4
   Evidence: PMID 14598172, 18406340, 6361812, 8132483, 1735445, 1988962, 2351134, 2355017, 7892212, 9399886 Closed in the default model.

45. MAR02697, EC 2.3.1.7
   (5Z,8Z,11Z)-eicosatrienoyl-CoA + L-carnitine -> (5Z,8Z,11Z)-eicosatrienoylcarnitine + CoA  (mitochondria)
   Genes: CRAT or CPT2 Closed in the default model.

46. MAR02700
   heneicosanoylcarnitine [mitochondria] + L-carnitine [cytosol] <-> heneicosanoylcarnitine [cytosol] + L-carnitine [mitochondria]
   Genes: SLC22A9 or SLC22A1 or SLC25A20 or SLC25A29 or SLC22A4

47. MAR02701, EC 2.3.1.7
   CoA + heneicosanoylcarnitine <-> heneicosanoyl-CoA + L-carnitine  (mitochondria)
   Genes: CRAT or CPT2

48. MAR02703
   docosanoylcarnitine [mitochondria] + L-carnitine [cytosol] <-> docosanoylcarnitine [cytosol] + L-carnitine [mitochondria]
   Genes: SLC22A9 or SLC22A1 or SLC25A20 or SLC25A29 or SLC22A4

49. MAR02704, EC 2.3.1.7
   CoA + docosanoylcarnitine <-> docosanoyl-CoA + L-carnitine  (mitochondria)
   Genes: CRAT or CPT2

50. MAR02706
   docosenoylcarnitine [mitochondria] + L-carnitine [cytosol] <-> docosenoylcarnitine [cytosol] + L-carnitine [mitochondria]
   Genes: SLC22A9 or SLC22A1 or SLC25A20 or SLC25A29 or SLC22A4

51. MAR02707, EC 2.3.1.7
   (13Z)-docosenoyl-CoA + L-carnitine <-> CoA + docosenoylcarnitine  (mitochondria)
   Genes: CRAT or CPT2

52. MAR02710, EC 2.3.1.7
   (11Z)-docosenoyl-CoA + L-carnitine -> CoA + docosenoylcarnitine(11)  (mitochondria)
   Genes: CRAT or CPT2 Closed in the default model.

53. MAR02709
   docosenoylcarnitine(11) [mitochondria] + L-carnitine [cytosol] -> docosenoylcarnitine(11) [cytosol] + L-carnitine [mitochondria]
   Genes: SLC22A9 or SLC22A1 or SLC25A20 or SLC25A29 or SLC22A4 Closed in the default model.

54. MAR02715
   (6Z,9Z,12Z,15Z)-octadecatetraenoylcarnitine [cytosol] + L-carnitine [mitochondria] <-> (6Z,9Z,12Z,15Z)-octadecatetraenoylcarnitine [mitochondria] + L-carnitine [cytosol]
   Genes: SLC22A9 or SLC22A1 or SLC25A20 or SLC25A29 or SLC22A4

55. MAR02716, EC 2.3.1.7
   (6Z,9Z,12Z,15Z)-octadecatetraenoyl-CoA + L-carnitine <-> (6Z,9Z,12Z,15Z)-octadecatetraenoylcarnitine + CoA  (mitochondria)
   Genes: CRAT or CPT2

56. MAR02638
   L-carnitine [cytosol] + palmitoleoyl-carnitine [mitochondria] -> L-carnitine [mitochondria] + palmitoleoyl-carnitine [cytosol]
   Genes: SLC22A9 or SLC22A1 or SLC25A20 or SLC25A29 or SLC22A4
   Evidence: PMID 14598172, 18406340, 6361812, 8132483, 1735445, 1988962, 2351134, 2355017, 7892212 Closed in the default model.

57. MAR02718
   (8Z,11Z,14Z,17Z)-eicosatetraenoylcarnitine [cytosol] + L-carnitine [mitochondria] -> (8Z,11Z,14Z,17Z)-eicosatetraenoylcarnitine [mitochondria] + L-carnitine [cytosol]
   Genes: SLC22A9 or SLC22A1 or SLC25A20 or SLC25A29 or SLC22A4 Closed in the default model.

58. MAR02655
   L-carnitine [cytosol] + stearoylcarnitine [mitochondria] -> L-carnitine [mitochondria] + stearoylcarnitine [cytosol]
   Genes: SLC22A9 or SLC22A1 or SLC25A20 or SLC25A29 or SLC22A4 Closed in the default model.

59. MAR02719, EC 2.3.1.7
   (8Z,11Z,14Z,17Z)-eicosatetraenoyl-CoA + L-carnitine -> (8Z,11Z,14Z,17Z)-eicosatetraenoylcarnitine + CoA  (mitochondria)
   Genes: CRAT or CPT2 Closed in the default model.

60. MAR02722
   (5Z,8Z,11Z,14Z,17Z)-eicosapentaenoylcarnitine [cytosol] + L-carnitine [mitochondria] -> (5Z,8Z,11Z,14Z,17Z)-eicosapentaenoylcarnitine [mitochondria] + L-carnitine [cytosol]
   Genes: SLC22A9 or SLC22A1 or SLC25A20 or SLC25A29 or SLC22A4 Closed in the default model.

61. MAR02661
   L-carnitine [cytosol] + octadecenoylcarnitine(7) [mitochondria] -> L-carnitine [mitochondria] + octadecenoylcarnitine(7) [cytosol]
   Genes: SLC22A9 or SLC22A1 or SLC25A20 or SLC25A29 or SLC22A4 Closed in the default model.

62. MAR02724, EC 2.3.1.7
   (5Z,8Z,11Z,14Z,17Z)-eicosapentaenoyl-CoA + L-carnitine -> (5Z,8Z,11Z,14Z,17Z)-eicosapentaenoylcarnitine + CoA  (mitochondria)
   Genes: CRAT or CPT2 Closed in the default model.

63. MAR02727
   (7Z,10Z,13Z,16Z,19Z)-docosapentaenoylcarnitine [cytosol] + L-carnitine [mitochondria] -> (7Z,10Z,13Z,16Z,19Z)-docosapentaenoylcarnitine [mitochondria] + L-carnitine [cytosol]
   Genes: SLC22A9 or SLC22A1 or SLC25A20 or SLC25A29 or SLC22A4 Closed in the default model.

64. MAR02664
   L-carnitine [cytosol] + L-oleoylcarnitine [mitochondria] -> L-carnitine [mitochondria] + L-oleoylcarnitine [cytosol]
   Genes: SLC22A9 or SLC22A1 or SLC25A20 or SLC25A29 or SLC22A4
   Evidence: PMID 14598172, 18406340, 6361812, 8132483, 1735445, 1988962, 2351134, 2355017, 7892212 Closed in the default model.

65. MAR02729, EC 2.3.1.7
   (7Z,10Z,13Z,16Z,19Z)-docosapentaenoyl-CoA + L-carnitine -> (7Z,10Z,13Z,16Z,19Z)-docosapentaenoylcarnitine + CoA  (mitochondria)
   Genes: CRAT or CPT2 Closed in the default model.

66. MAR02731
   docosahexaenoylcarnitine [mitochondria] + L-carnitine [cytosol] <-> docosahexaenoylcarnitine [cytosol] + L-carnitine [mitochondria]
   Genes: SLC22A9 or SLC22A1 or SLC25A20 or SLC25A29 or SLC22A4

67. MAR02732, EC 2.3.1.7
   (4Z,7Z,10Z,13Z,16Z,19Z)-docosahexaenoyl-CoA + L-carnitine <-> CoA + docosahexaenoylcarnitine  (mitochondria)
   Genes: CRAT or CPT2

68. MAR02734
   (11Z,14Z,17Z)-eicosatrienoylcarnitine [cytosol] + L-carnitine [mitochondria] -> (11Z,14Z,17Z)-eicosatrienoylcarnitine [mitochondria] + L-carnitine [cytosol]
   Genes: SLC22A9 or SLC22A1 or SLC25A20 or SLC25A29 or SLC22A4 Closed in the default model.

69. MAR02676
   L-carnitine [cytosol] + nonadecanoylcarnitine [mitochondria] -> L-carnitine [mitochondria] + nonadecanoylcarnitine [cytosol]
   Genes: SLC22A9 or SLC22A1 or SLC25A20 or SLC25A29 or SLC22A4 Closed in the default model.

70. MAR02735, EC 2.3.1.7
   (11Z,14Z,17Z)-eicosatrienoyl-CoA + L-carnitine -> (11Z,14Z,17Z)-eicosatrienoylcarnitine + CoA  (mitochondria)
   Genes: CRAT or CPT2 Closed in the default model.

71. MAR02737
   13,16,19-docosatrienoylcarnitine [cytosol] + L-carnitine [mitochondria] -> 13,16,19-docosatrienoylcarnitine [mitochondria] + L-carnitine [cytosol]
   Genes: SLC22A9 or SLC22A1 or SLC25A20 or SLC25A29 or SLC22A4 Closed in the default model.

72. MAR02679
   eicosanoylcarnitine [mitochondria] + L-carnitine [cytosol] -> eicosanoylcarnitine [cytosol] + L-carnitine [mitochondria]
   Genes: SLC22A9 or SLC22A1 or SLC25A20 or SLC25A29 or SLC22A4 Closed in the default model.

73. MAR02738, EC 2.3.1.7
   13,16,19-docosatrienoyl-CoA + L-carnitine -> 13,16,19-docosatrienoylcarnitine + CoA  (mitochondria)
   Genes: CRAT or CPT2 Closed in the default model.

74. MAR02740
   10,13,16,19-docosatetraenoylcarnitine [cytosol] + L-carnitine [mitochondria] -> 10,13,16,19-docosatetraenoylcarnitine [mitochondria] + L-carnitine [cytosol]
   Genes: SLC22A9 or SLC22A1 or SLC25A20 or SLC25A29 or SLC22A4 Closed in the default model.

75. MAR02712
   L-carnitine [cytosol] + octadecatrienoylcarnitine [mitochondria] -> L-carnitine [mitochondria] + octadecatrienoylcarnitine [cytosol]
   Genes: SLC22A9 or SLC22A1 or SLC25A20 or SLC25A29 or SLC22A4 Closed in the default model.

76. MAR02741, EC 2.3.1.7
   10,13,16,19-docosatetraenoyl-CoA + L-carnitine -> 10,13,16,19-docosatetraenoylcarnitine + CoA  (mitochondria)
   Genes: CRAT or CPT2 Closed in the default model.

77. MAR02744
   L-carnitine [cytosol] + linoleic-carnitine [mitochondria] <-> L-carnitine [mitochondria] + linoleic-carnitine [cytosol]
   Genes: SLC22A9 or SLC22A1 or SLC25A20 or SLC25A29 or SLC22A4

78. MAR02750, EC 2.3.1.7
   CoA + gamma-linolenoylcarnitine <-> gamma-linolenoyl-CoA + L-carnitine  (mitochondria)
   Genes: CRAT or CPT2

79. MAR02761, EC 2.3.1.7
   (7Z,10Z,13Z,16Z)-docosatetraenoyl-CoA + L-carnitine -> CoA + ocosatetraenoylcarnitine  (mitochondria)
   Genes: CRAT or CPT2 Closed in the default model.

80. MAR02760
   L-carnitine [cytosol] + ocosatetraenoylcarnitine [mitochondria] -> L-carnitine [mitochondria] + ocosatetraenoylcarnitine [cytosol]
   Genes: SLC22A9 or SLC22A1 or SLC25A20 or SLC25A29 or SLC22A4 Closed in the default model.

81. MAR02764
   (4Z,7Z,10Z,13Z,16Z)-docosapentaenoylcarnitine [cytosol] + L-carnitine [mitochondria] <-> (4Z,7Z,10Z,13Z,16Z)-docosapentaenoylcarnitine [mitochondria] + L-carnitine [cytosol]
   Genes: SLC22A9 or SLC22A1 or SLC25A20 or SLC25A29 or SLC22A4

82. MAR02766, EC 2.3.1.7
   (4Z,7Z,10Z,13Z,16Z)-docosapentaenoyl-CoA + L-carnitine <-> (4Z,7Z,10Z,13Z,16Z)-docosapentaenoylcarnitine + CoA  (mitochondria)
   Genes: CRAT or CPT2

83. MAR02748
   gamma-linolenoylcarnitine [mitochondria] + L-carnitine [cytosol] -> gamma-linolenoylcarnitine [cytosol] + L-carnitine [mitochondria]
   Genes: SLC22A9 or SLC22A1 or SLC25A20 or SLC25A29 or SLC22A4 Closed in the default model.

84. MAR02770, EC 2.3.1.7
   (11Z,14Z)-eicosadienoyl-CoA + L-carnitine -> CoA + eicosadienoylcarnitine  (mitochondria)
   Genes: CRAT or CPT2 Closed in the default model.

85. MAR02769
   eicosadienoylcarnitine [mitochondria] + L-carnitine [cytosol] -> eicosadienoylcarnitine [cytosol] + L-carnitine [mitochondria]
   Genes: SLC22A9 or SLC22A1 or SLC25A20 or SLC25A29 or SLC22A4 Closed in the default model.

86. MAR02772
   (13Z,16Z)-docosadienoylcarnitine [cytosol] + L-carnitine [mitochondria] -> (13Z,16Z)-docosadienoylcarnitine [mitochondria] + L-carnitine [cytosol]
   Genes: SLC22A9 or SLC22A1 or SLC25A20 or SLC25A29 or SLC22A4 Closed in the default model.

87. MAR02753
   eicosatrienoylcarnitine [mitochondria] + L-carnitine [cytosol] -> eicosatrienoylcarnitine [cytosol] + L-carnitine [mitochondria]
   Genes: SLC22A9 or SLC22A1 or SLC25A20 or SLC25A29 or SLC22A4 Closed in the default model.

88. MAR02773, EC 2.3.1.7
   (13Z,16Z)-docosadienoyl-CoA + L-carnitine -> (13Z,16Z)-docosadienoylcarnitine + CoA + H+  (mitochondria)
   Genes: CRAT or CPT2 Closed in the default model.

89. MAR02775
   10,13,16-docosatrienoylcarnitine [cytosol] + L-carnitine [mitochondria] -> 10,13,16-docosatrienoylcarnitine [mitochondria] + L-carnitine [cytosol]
   Genes: SLC22A9 or SLC22A1 or SLC25A20 or SLC25A29 or SLC22A4 Closed in the default model.

90. MAR02757
   arachidonyl-carnitine [mitochondria] + L-carnitine [cytosol] -> arachidonyl-carnitine [cytosol] + L-carnitine [mitochondria]
   Genes: SLC22A9 or SLC22A1 or SLC25A20 or SLC25A29 or SLC22A4 Closed in the default model.

91. MAR02776, EC 2.3.1.7
   10,13,16-docosatrienoyl-CoA + L-carnitine -> 10,13,16-docosatrienoylcarnitine + CoA  (mitochondria)
   Genes: CRAT or CPT2 Closed in the default model.

92. MAR03519
   4(R),8-dimethyl-nonanoyl-CoA + L-carnitine <-> 4,8-dimethylnonanoylcarnitine + CoA  (mitochondria)

93. MAR03520
   4,8-dimethylnonanoylcarnitine [cytosol] + L-carnitine [mitochondria] <-> 4,8-dimethylnonanoylcarnitine [mitochondria] + L-carnitine [cytosol]

94. MAR08417
   2(S),6-dimethyl-heptanoyl-CoA + L-carnitine <-> 2,6-dimethylheptanoyl-carnitine + CoA  (mitochondria)

95. MAR08418
   2,6-dimethylheptanoyl-carnitine [cytosol] + L-carnitine [mitochondria] -> 2,6-dimethylheptanoyl-carnitine [mitochondria] + L-carnitine [cytosol] Closed in the default model.

96. MAR02601, EC 2.3.1.7
   CoA + malonyl-carnitin -> L-carnitine + malonyl-CoA  (mitochondria)
   Genes: CRAT or CPT2
   Evidence: PMID 1735445, 1988962, 2355017, 6361812, 7892212 Closed in the default model.

97. MAR02593, EC 2.3.1.7
   CoA + O-acetylcarnitine -> acetyl-CoA + L-carnitine  (mitochondria)
   Genes: CRAT or CPT2
   Evidence: PMID 14598172, 2351134, 6361812, 8132483 Closed in the default model.

98. MAR00163, EC 2.3.1.137
   CoA + L-octanoylcarnitine -> L-carnitine + octanoyl-CoA  (mitochondria)
   Genes: CROT
   Evidence: PMID 1735445, 1988962, 2355017, 6361812, 7892212 Closed in the default model.

99. MAR02607, EC 2.3.1.7
   CoA + tridecanoylcarnitine -> L-carnitine + tridecanoyl-CoA  (mitochondria)
   Genes: CRAT or CPT2 Closed in the default model.

100. MAR02610, EC 2.3.1.7
   CoA + tetradecanoylcarnitine -> L-carnitine + myristoyl-CoA  (mitochondria)
   Genes: CRAT or CPT2 Closed in the default model.

101. MAR02625, EC 2.3.1.7
   CoA + pentadecanoylcarnitine -> L-carnitine + pentadecanoyl-CoA  (mitochondria)
   Genes: CRAT or CPT2 Closed in the default model.

102. MAR02630, EC 2.3.1.7
   CoA + L-palmitoylcarnitine -> L-carnitine + palmitoyl-CoA  (mitochondria)
   Genes: CRAT or CPT2
   Evidence: PMID 1735445, 1988962, 2355017, 6361812, 7892212, 7711730 Closed in the default model.

103. MAR02640, EC 2.3.1.7
   CoA + palmitoleoyl-carnitine -> L-carnitine + palmitoleoyl-CoA  (mitochondria)
   Genes: CRAT or CPT2
   Evidence: PMID 1735445, 1988962, 2355017, 6361812, 7892212 Closed in the default model.

104. MAR02656, EC 2.3.1.7
   CoA + stearoylcarnitine -> L-carnitine + stearoyl-CoA  (mitochondria)
   Genes: CRAT or CPT2 Closed in the default model.

105. MAR02662, EC 2.3.1.7
   CoA + octadecenoylcarnitine(7) -> cis-vaccenoyl-CoA + L-carnitine  (mitochondria)
   Genes: CRAT or CPT2 Closed in the default model.

106. MAR02665, EC 2.3.1.7
   CoA + L-oleoylcarnitine -> L-carnitine + oleoyl-CoA  (mitochondria)
   Genes: CRAT or CPT2
   Evidence: PMID 1735445, 1988962, 2355017, 6361812, 7892212 Closed in the default model.

107. MAR02677, EC 2.3.1.7
   CoA + nonadecanoylcarnitine -> L-carnitine + nonadecanoyl-CoA  (mitochondria)
   Genes: CRAT or CPT2 Closed in the default model.

108. MAR02680, EC 2.3.1.7
   CoA + eicosanoylcarnitine -> eicosanoyl-CoA + L-carnitine  (mitochondria)
   Genes: CRAT or CPT2 Closed in the default model.

109. MAR02713, EC 2.3.1.7
   CoA + octadecatrienoylcarnitine -> L-carnitine + linolenoyl-CoA  (mitochondria)
   Genes: CRAT or CPT2 Closed in the default model.

110. MAR02745, EC 2.3.1.7
   CoA + linoleic-carnitine -> L-carnitine + linoleoyl-CoA  (mitochondria)
   Genes: CRAT or CPT2

111. MAR02754, EC 2.3.1.7
   CoA + eicosatrienoylcarnitine -> dihomo-gamma-linolenoyl-CoA + L-carnitine  (mitochondria)
   Genes: CRAT or CPT2 Closed in the default model.

112. MAR02758, EC 2.3.1.7
   arachidonyl-carnitine + CoA -> arachidonyl-CoA + L-carnitine  (mitochondria)
   Genes: CRAT or CPT2 Closed in the default model.